# Cardiolipin Biosynthesis CL(20:2(11Z,14Z)/20:3(11Z,14Z,17Z)/22:5(4Z,7Z,10Z,13Z,16Z)/20:2(11Z,14Z)) (SMP0248555)

Organism: Homo sapiens
Category: Metabolite Pathway / Metabolic

## Description
Cardiolipin (CL) is an important component of the inner mitochondrial membrane where it constitutes about 20% of the total lipid composition. It is essential for the optimal function of numerous enzymes that are involved in mitochondrial energy metabolism (Wikipedia). Cardiolipin biosynthesis occurs mainly in the mitochondria, but there also exists an alternative synthesis route for CDP-diacylglycerol that takes place in the endoplasmic reticulum. This second route may supplement this pathway. All membrane-localized enzymes are coloured dark green in the image. First, dihydroxyacetone phosphate (or glycerone phosphate) from glycolysis is used by the cytosolic enzyme glycerol-3-phosphate dehydrogenase [NAD(+)] to synthesize sn-glycerol 3-phosphate. Second, the mitochondrial outer membrane enzyme glycerol-3-phosphate acyltransferase esterifies an acyl-group to the sn-1 position of sn-glycerol 3-phosphate to form 1-acyl-sn-glycerol 3-phosphate (lysophosphatidic acid or LPA). Third, the enzyme 1-acyl-sn-glycerol-3-phosphate acyltransferase converts LPA into phosphatidic acid (PA or 1,2-diacyl-sn-glycerol 3-phosphate) by esterifying an acyl-group to the sn-2 position of the glycerol backbone. PA is then transferred to the inner mitochondrial membrane to continue cardiolipin synthesis. Fourth, magnesium-dependent phosphatidate cytidylyltransferase catalyzes the conversion of PA into CDP-diacylglycerol. Fifth, CDP-diacylglycerol--glycerol-3-phosphate 3-phosphatidyltransferase synthesizes phosphatidylglycerophosphate (PGP). Sixth, phosphatidylglycerophosphatase and protein-tyrosine phosphatase dephosphorylates PGP to form phosphatidylglycerol (PG). Last, cardiolipin synthase catalyzes the synthesis of cardiolipin by transferring a phosphatidyl group from a second CDP-diacylglycerol to PG. It requires a divalent metal cation cofactor.

## Proteins
Glycerol-3-phosphate dehydrogenase [NAD(+)], cytoplasmic (GPD1, P21695); 1-Acyl-sn-glycerol-3-phosphate acyltransferase epsilon (AGPAT5, Q9NUQ2); Phosphatidate cytidylyltransferase 2 (CDS2, O95674); CDP-diacylglycerol--glycerol-3-phosphate 3-phosphatidyltransferase, mitochondrial (PGS1, Q32NB8); Phosphatidylglycerophosphatase and protein-tyrosine phosphatase 1 (PTPMT1, Q8WUK0); Cardiolipin synthase (CRLS1, Q9UJA2); Glycerol-3-phosphate acyltransferase

## Genes in the diagram
GPAM

## Metabolites
Coenzyme A; Cytidine monophosphate; Cytidine triphosphate; Dihydroxyacetone phosphate; Eicosadienoyl-CoA; Eicosatrienoyl-CoA; Glycerol 3-phosphate; Hydrogen Ion; LysoPA(20:2(11Z,14Z)/0:0); NAD; NADH; PG(16:0/16:0); Phosphate; Pyrophosphate; Water

## Reactions among these elements
1. Dihydroxyacetone phosphate + NADH => Glycerol 3-phosphate + NAD; enzyme: Glycerol-3-phosphate dehydrogenase [NAD(+)], cytoplasmic (GPD1)
2. Eicosadienoyl-CoA + Glycerol 3-phosphate => Coenzyme A + LysoPA(20:2(11Z,14Z)/0:0); enzyme: Glycerol-3-phosphate acyltransferase (GPAM)

## References
PMID 16678169, PMID 21173190, PMID 22409430, PMID 18238778, PMID 24549054, PMID 7772607, PMID 14702039, PMID 17974005